One subsystem of AGORA2 Ruminococcus obeum A2 162, a genome-scale metabolic model of Ruminococcus obeum A2 162, version 2.01: 4 reactions and 4 genes.

reaction | equation | compartment | EC | gene rule | PMID
Oxaloacetate Decarboxylase | H+ + Oxaloacetate → CO2 + Pyruvate | cytosol | 1.1.1.38, 1.1.1.40, 4.1.1.-, 4.1.1.3 | 657314.3.peg.2403 and 657314.3.peg.2404 | -
ATP:(R)-Glycerate 3-Phosphotransferase Ec:2.7.1.31 | ATP + D-glycerate → 3-Phospho-D-glycerate + ADP + H+ | cytosol | 2.7.1.31 | 657314.3.peg.1217 | -
Isocitrate:NADP+ Oxidoreductase (Decarboxylating) Ec:1.1.1.42 | Isocitrate + NADP+ ⇌ oxalatosuccinate(3-) + H+ + NADPH | cytosol | 1.1.1.42 | 657314.3.peg.2671 | -
Oxalosuccinate:NADP+ Oxidoreductase (Decarboxylating) Ec:1.1.1.42 | oxalatosuccinate(3-) + H+ → 2-Oxoglutarate + CO2 | cytosol | 1.1.1.42 | 657314.3.peg.2671 | -

Subsystem: Unassigned